One subsystem of P1_D10 (Mvgnu/glyclact), a genome-scale metabolic model of an organism or community that the file does not name: 4 reactions.
The model file names no subsystems; reactions are grouped by the subsystem or pathway that their identifiers have in BiGG, VMH, KEGG or MetaCyc, so a group may be only a fragment of its pathway.

reaction | equation | compartment | EC | gene rule | PMID
3 4 dihydroxyphenylacetate 2 3 dioxygenase | 3-4-Dihydroxyphenylacetate + O2 -> 2-Hydroxy-5-carboxymethylmuconate-Semialdehyde + H+ | cytosol | 1.13.11.15 | - | -
4 carboxy 2 hydroxymuconate 6 semialdehyde dehydrogenase | 2-Hydroxy-5-carboxymethylmuconate-Semialdehyde + H2O + NAD+ -> 5-Carboxymethyl-2-hydroxymuconate + 2 H+ + NADH | cytosol | 1.1.1.312, 1.2.1.60 | - | -
5 carboxymethyl 2 hydroxymuconate delta isomerase | 5-Carboxymethyl-2-hydroxymuconate -> 5-Carboxy-2-oxohept-3-enedioate | cytosol | 5.3.3.10 | - | -
5 carboxy 2 oxohept 3 enedioate decarboxylation | 5-Carboxy-2-oxohept-3-enedioate + H+ -> 2-Hydroxyhepta-2-4-dienedioate + CO2 | cytosol | - | - | -

Subsystem: 4 hydroxyphenylacetate catabolism